Generated by homology with MetaCyc database (JunGeng/Microbiota-D3): superpathway of fermentation (Chlamydomonas reinhardtii)
Organism: Streptococcus sp. M143
5 reactions and 4 genes.

- ethanol + NAD+ ⇌ acetaldehyde + NADH + H+ in the system. alcohol dehydrogenase;ethanol dehydrogenase;NAD-dependent alcohol dehydrogenase;ethanol:NAD+ oxidoreductase (EC 1.1.1.1), encoded by WP_000763944.1.
- acetaldehyde + CoA + NAD+ ⇌ acetyl-CoA + NADH + H+ in the system. acetaldehyde dehydrogenase (acylating);acetaldehyde dehydrogenase (acetylating);acylating aldehyde dehydrogenase (EC 1.2.1.10), encoded by WP_000763944.1.
- acetyl-CoA + formate ⇌ CoA + pyruvate in the system. pyruvate formate-lyase;pyruvate formate lyase (EC 2.3.1.54), encoded by WP_000260613.1.
- acetyl-CoA + phosphate ⇌ acetyl phosphate + CoA in the system. phosphate acetyltransferase;phosphotransacetylase (EC 2.3.1.8), encoded by WP_000451592.1.
- acetate + ATP ⇌ acetyl phosphate + ADP in the system. acetate kinase (EC 2.7.2.1), encoded by WP_000167782.1.